Terpenoid backbone biosynthesis in Actinoplanes sp. (strain ATCC 31044 / CBS 674.73 / SE50/110)
Subsystem of Path2Models BMID000000142393, a genome-scale metabolic model of Actinoplanes sp. (strain ATCC 31044 / CBS 674.73 / SE50/110). It holds 19 reactions and 20 genes.
The model assigns no subsystems; reactions are grouped by the KEGG pathway of their KEGG reaction, so a group may be only a fragment of its pathway. Arrows are two-way because the pipeline did not curate directions.

- CoA + acetoacetyl-CoA(4-) ⇌ 2 acetyl-CoA(4-) in the intracellular. Acetyl-CoA:acetyl-CoA C-acetyltransferase (EC 2.3.1.16, 2.3.1.9), encoded by ACPL_2501 or ACPL_5497 or ACPL_5738 or ACPL_7418 or ACPL_948.
- H(+) + pyruvate + D-glyceraldehyde 3-phosphate ⇌ CO(2) + 1-deoxy-D-xylulose 5-phosphate(2-) in the intracellular. 1-Deoxy-D-xylulose-5-phosphate pyruvate-lyase (carboxylating) (EC 2.2.1.7), encoded by ACPL_7098.
- H(+) + NADPH + 1-deoxy-D-xylulose 5-phosphate(2-) ⇌ 2-C-methyl-D-erythritol 4-phosphate(2-) + NADP(+) in the intracellular. 1-Deoxy-D-xylulose-5-phosphate isomeroreductase (EC 1.1.1.267), encoded by ACPL_7249.
- H(+) + diphosphate(3-) + 4-CDP-2-C-methyl-D-erythritol(2-) ⇌ H(+) + 2-C-methyl-D-erythritol 4-phosphate(2-) + CTP(3-) in the intracellular. CTP: 2-C-Methyl-D-erythritol 4-phosphate cytidylyltransferase (EC 2.7.7.60), encoded by ACPL_8037.
- Dimethylallyl diphosphate + H2O + NADP(+) ⇌ H(+) + NADPH + 1-hydroxy-2-methyl-2-(E)-butenyl 4-diphosphate in the intracellular. dimethyallyl diphosphate:NADP+ oxidoreductase (EC 1.17.1.2), encoded by ACPL_7699.
- H(+) + 2-C-methyl-D-erythritol 2,4-cyclic diphosphate(2-) + 2 reduced ferredoxin ⇌ 2 oxidized ferredoxin + H2O + 1-hydroxy-2-methyl-2-(E)-butenyl 4-diphosphate in the intracellular. (E)-4-hydroxy-3-methylbut-2-en-1-yl-diphosphate:oxidized ferredoxin oxidoreductase (hydrating) (EC 1.17.7.1), encoded by ACPL_7247.
- Dimethylallyl diphosphate + H2O + NAD(+) ⇌ H(+) + NADH(2-) + 1-hydroxy-2-methyl-2-(E)-butenyl 4-diphosphate in the intracellular. R08210 (EC 1.17.1.2), encoded by ACPL_7699.
- H2O + NADP(+) + Isopentenyl diphosphate ⇌ H(+) + NADPH + 1-hydroxy-2-methyl-2-(E)-butenyl 4-diphosphate in the intracellular. isopentenyl-diphosphate:NAD(P)+ oxidoreductase (EC 1.17.1.2), encoded by ACPL_7699.
- H2O + NAD(+) + Isopentenyl diphosphate ⇌ H(+) + NADH(2-) + 1-hydroxy-2-methyl-2-(E)-butenyl 4-diphosphate in the intracellular. isopentenyl-diphosphate:NAD+ oxidoreductase (EC 1.17.1.2), encoded by ACPL_7699.
- H(+) + 4-CDP-2-C-methyl-D-erythritol 2-phosphate + ADP ⇌ 4-CDP-2-C-methyl-D-erythritol(2-) + ATP in the intracellular. ATP:4-(Cytidine 5'-diphospho)-2-C-methyl-D-erythritol 2-phosphotransferase (EC 2.7.1.148), encoded by ACPL_7794.
- 4-CDP-2-C-methyl-D-erythritol 2-phosphate ⇌ 2-C-methyl-D-erythritol 2,4-cyclic diphosphate(2-) + CMP in the intracellular. 2-Phospho-4-(cytidine 5'-diphospho)-2-C-methyl-D-erythritol CMP-lyase (cyclizing) (EC 4.6.1.12), encoded by ACPL_8036.
- Dimethylallyl diphosphate ⇌ Isopentenyl diphosphate in the intracellular. Isopentenyl-diphosphate delta3-delta2-isomerase (EC 5.3.3.2), encoded by ACPL_253.
- Dimethylallyl diphosphate + Isopentenyl diphosphate ⇌ Geranyl diphosphate + diphosphate(3-) in the intracellular. GPPSYN-RXN (EC 2.5.1.1, 2.5.1.10, 2.5.1.29), encoded by ACPL_1708 or ACPL_255 or ACPL_3947.
- 3 H(+) + Geranyl diphosphate + Isopentenyl diphosphate ⇌ diphosphate(3-) + (2Z,6E)-Farnesyl diphosphate in the intracellular. Z-farnesyl diphosphate synthase (EC 2.5.1.68), encoded by ACPL_7710.
- Geranyl diphosphate + Isopentenyl diphosphate ⇌ diphosphate(3-) + Farnesyl diphosphate in the intracellular. Geranyl-diphosphate:isopentenyl-diphosphate geranyltrans-transferase (EC 2.5.1.1, 2.5.1.10, 2.5.1.29), encoded by ACPL_1708 or ACPL_255 or ACPL_3947.
- Farnesyl diphosphate + 8 Isopentenyl diphosphate ⇌ 8 diphosphate(3-) + Undecaprenyl diphosphate in the intracellular. (2E,6E)-farnesyl-diphosphate:isopentenyl-diphosphate cistransferase (adding 8 isopentenyl units) (EC 2.5.1.31), encoded by ACPL_1421.
- Farnesyl diphosphate + Isopentenyl diphosphate ⇌ diphosphate(3-) + Geranylgeranyl diphosphate in the intracellular. trans,trans-Farnesyl-diphosphate:isopentenyl-diphosphate farnesyltranstransferase (EC 2.5.1.29), encoded by ACPL_1708 or ACPL_255 or ACPL_3947.
- Farnesyl diphosphate + 4 Isopentenyl diphosphate ⇌ 4 diphosphate(3-) + all-trans-Heptaprenyl diphosphate in the intracellular. (2E,6E)-farnesyl-diphosphate:isopentenyl-diphosphate farnesyltranstransferase (adding 4 isopentenyl units) (EC 2.5.1.30), encoded by ACPL_459.
- H2O + S-Farnesyl protein ⇌ a peptide + Protein C-terminal S-farnesyl-L-cysteine in the intracellular. CAAX protease (EC 3.4.22.-, 3.4.24.84), encoded by ACPL_1662.